CA (cumbof/muODE): L-glutamate degradation II
Organism: an organism or community that the file does not name
8 reactions and 3 genes.

reaction | equation | compartment | EC | gene rule | PMID
L-Aspartate:2-oxoglutarate aminotransferase | 2-Oxoglutarate + L-Aspartate ⇌ L-Glutamate + Oxaloacetate | cytosol | 2.6.1.1, 2.6.1.57, 2.6.1.27 | AAVN02000003_1_179 or AAVN02000007_1_8 or AAVN02000009_1_78 | -
L-Phenylalanine:2-oxoglutarate aminotransferase | 2-Oxoglutarate + L-Phenylalanine ⇌ L-Glutamate + Phenylpyruvate | cytosol | 2.6.1.1, 2.6.1.57, 2.6.1.27 | AAVN02000003_1_179 or AAVN02000007_1_8 or AAVN02000009_1_78 | -
L-Tyrosine:2-oxoglutarate aminotransferase | 2-Oxoglutarate + L-Tyrosine ⇌ L-Glutamate + p-hydroxyphenylpyruvate | cytosol | 2.6.1.1, 2.6.1.57, 2.6.1.27 | AAVN02000003_1_179 or AAVN02000007_1_8 or AAVN02000009_1_78 | -
L-Cysteine:2-oxoglutarate aminotransferase | 2-Oxoglutarate + L-Cysteine ⇌ L-Glutamate + Mercaptopyruvate | cytosol | 2.6.1.1, 2.6.1.57, 2.6.1.27 | AAVN02000003_1_179 or AAVN02000007_1_8 or AAVN02000009_1_78 | -
L-Cysteate:2-oxoglutarate aminotransferase | 2-Oxoglutarate + L-Cysteate ⇌ L-Glutamate + 3-Sulfopyruvate | cytosol | 2.6.1.1, 2.6.1.57, 2.6.1.27 | AAVN02000003_1_179 or AAVN02000007_1_8 or AAVN02000009_1_78 | -
3-Sulfino-L-alanine:2-oxoglutarate aminotransferase | 2-Oxoglutarate + 3-Sulfinoalanine ⇌ L-Glutamate + 3-Sulfinopyruvate | cytosol | 2.6.1.1, 2.6.1.57, 2.6.1.27 | AAVN02000003_1_179 or AAVN02000007_1_8 or AAVN02000009_1_78 | -
L-erythro-4-Hydroxyglutamate:2-oxoglutarate aminotransferase | 2-Oxoglutarate + (2S,4R)-2-amino-4-hydroxypentanedioate ⇌ L-Glutamate + (2R)-2-hydroxy-4-oxopentanedioate | cytosol | 2.6.1.1, 2.6.1.57, 2.6.1.27 | AAVN02000003_1_179 or AAVN02000007_1_8 or AAVN02000009_1_78 | -
L-Aspartate ammonia-lyase | L-Aspartate → NH3 + Fumarate | cytosol | 3.5.1.38, 3.5.1.1 | - | -